Pentose and glucuronate interconversions in Listeria monocytogenes serotype 1/2a str. 10-0813
Subsystem of 1196166.3 (emmamglass/PATHGENN), a genome-scale metabolic model of Listeria monocytogenes serotype 1/2a str. 10-0813. It holds 7 reactions and 9 genes.
The model file names no subsystems; reactions are grouped by the subsystem or pathway that their identifiers have in BiGG, VMH, KEGG or MetaCyc, so a group may be only a fragment of its pathway.
The model names genes by KEGG entries, such as lmo:lmo1078. These are probably homologs, not this organism's own genes.

reaction | equation | compartment | EC | gene rule | PMID
rxn38117_c: GALU | UTP + Glucose-1-phosphate ⇌ UDP-glucose + PPi | cytosol | 2.7.7.9 | lmo:lmo1078 | -
rxn01390_c: Atp:L-Xylulose 1-Phosphotransferase | L-Lyxulose + ATP ⇌ L-Xylulose 1-phosphate + ADP + H+ | cytosol | 2.7.1.5 | lmt:LMRG_02420 | -
rxn01308_c: L-Xylulose 1-Phosphate Glycolaldehyde-Lyase (Glycerone-Phosphate-Forming) | L-Xylulose 1-phosphate ⇌ Glycerone-phosphate + Glycolaldehyde | cytosol | 4.1.2.19 | lmo:lmo2847 | -
rxn37675_c: 2,3-cis-polyol(DPN) dehydrogenase (C3-5) | Xylitol + NAD ⇌ D-Lyxulose + NADH + H+ | cytosol | 1.1.1.9 | lmt:LMRG_00187 or lmt:LMRG_02209 or lmo:lmo2663 | -
rxn15188_c: D-xylose:NADP+ 1-oxidoreductase | beta-D-Xylose + NADP ⇌ D-Xylonolactone + NADPH + H+ | cytosol | 1.1.1.179 | ppeo:ABE82_04575 | -
rxn01113_c: D-Ribitol-5-phosphate:NADP+ 2-oxidoreductase | Ribitol 5-phosphate + NADP ⇌ NADPH + H+ + D-Ribulose5-phosphate | cytosol | 1.1.1.137, 1.1.1.405 | lmo:lmo1087 | -
rxn02089_c: CTP:D-ribitol-5-phosphate cytidylyltransferase | CTP + Ribitol 5-phosphate ⇌ CDP-ribitol + PPi | cytosol | 2.7.7.40 | lmo:lmo1086 | -